# Cardiolipin Biosynthesis CL(a-13:0/14:0/i-16:0/17:0) (SMP0230792)

Organism: Homo sapiens
Category: Metabolite Pathway / Metabolic

## Reactions among these elements
1. Dihydroxyacetone phosphate + NADH => Glycerol 3-phosphate + NAD; catalyst: Glycerol-3-phosphate dehydrogenase [NAD(+)], cytoplasmic (GPD1)
2. Anteisotridecanoyl-CoA + Glycerol 3-phosphate => Coenzyme A + LysoPA(a-13:0/0:0); catalyst: Glycerol-3-phosphate acyltransferase (GPAM)

## Proteins
Glycerol-3-phosphate dehydrogenase [NAD(+)], cytoplasmic (GPD1, P21695); 1-Acyl-sn-glycerol-3-phosphate acyltransferase epsilon (AGPAT5, Q9NUQ2); Phosphatidate cytidylyltransferase 2 (CDS2, O95674); CDP-diacylglycerol--glycerol-3-phosphate 3-phosphatidyltransferase, mitochondrial (PGS1, Q32NB8); Phosphatidylglycerophosphatase and protein-tyrosine phosphatase 1 (PTPMT1, Q8WUK0); Cardiolipin synthase (CRLS1, Q9UJA2); Glycerol-3-phosphate acyltransferase

## Genes in the diagram
GPAM

## Metabolites
Anteisotridecanoyl-CoA; Coenzyme A; Cytidine monophosphate; Cytidine triphosphate; Dihydroxyacetone phosphate; Glycerol 3-phosphate; Hydrogen Ion; LysoPA(a-13:0/0:0); NAD; NADH; PG(16:0/16:0); Phosphate; Pyrophosphate; Tetradecanoyl-CoA ; Water

## Summary
Cardiolipin (CL) is an important component of the inner mitochondrial membrane where it constitutes about 20% of the total lipid composition. It is essential for the optimal function of numerous enzymes that are involved in mitochondrial energy metabolism (Wikipedia). Cardiolipin biosynthesis occurs mainly in the mitochondria, but there also exists an alternative synthesis route for CDP-diacylglycerol that takes place in the endoplasmic reticulum. This second route may supplement this pathway. All membrane-localized enzymes are coloured dark green in the image. First, dihydroxyacetone phosphate (or glycerone phosphate) from glycolysis is used by the cytosolic enzyme glycerol-3-phosphate dehydrogenase [NAD(+)] to synthesize sn-glycerol 3-phosphate. Second, the mitochondrial outer membrane enzyme glycerol-3-phosphate acyltransferase esterifies an acyl-group to the sn-1 position of sn-glycerol 3-phosphate to form 1-acyl-sn-glycerol 3-phosphate (lysophosphatidic acid or LPA). Third, the enzyme 1-acyl-sn-glycerol-3-phosphate acyltransferase converts LPA into phosphatidic acid (PA or 1,2-diacyl-sn-glycerol 3-phosphate) by esterifying an acyl-group to the sn-2 position of the glycerol backbone. PA is then transferred to the inner mitochondrial membrane to continue cardiolipin synthesis. Fourth, magnesium-dependent phosphatidate cytidylyltransferase catalyzes the conversion of PA into CDP-diacylglycerol. Fifth, CDP-diacylglycerol--glycerol-3-phosphate 3-phosphatidyltransferase synthesizes phosphatidylglycerophosphate (PGP). Sixth, phosphatidylglycerophosphatase and protein-tyrosine phosphatase dephosphorylates PGP to form phosphatidylglycerol (PG). Last, cardiolipin synthase catalyzes the synthesis of cardiolipin by transferring a phosphatidyl group from a second CDP-diacylglycerol to PG. It requires a divalent metal cation cofactor.

## References
PMID 16678169, PMID 21173190, PMID 22409430, PMID 18238778, PMID 16460752, PMID 24549054, PMID 7772607, PMID 14702039, PMID 17974005